Fatty acid biosynthesis in Campylobacter coli 86119
Subsystem of AGORA2 Campylobacter coli 86119, a genome-scale metabolic model of Campylobacter coli 86119, version 2.01. It holds 3 reactions and 1 gene.

reaction | equation | compartment | EC | gene rule | PMID
HOPC4OR: 3-Hydroxy-OPC4-CoA :NAD+ Oxidoreductase | 3-Hydroxy-OPC4-CoA + NAD+ <=> 3-Oxo-OPC4-CoA + H+ + NADH | cytosol | - | WP_002792712.1 | -
HOPC6OR: 3-Hydroxy-OPC6-CoA:NAD+ Oxidoreductase | 3-Hydroxy-OPC6-CoA + NAD+ <=> 3-Oxo-OPC6-CoA + H+ + NADH | cytosol | - | WP_002792712.1 | -
HOPC8OR: 3-Hydroxy-OPC8-CoA:NAD+ Oxidoreductase | 3-Hydroxy-OPC8-CoA + NAD+ <=> 3-Oxo-OPC8-CoA + H+ + NADH | cytosol | - | WP_002792712.1 | -